C_reinhardtii_iCre1355_auto (ankueken/network_reduction_by_balanced_complexes): Photosynthesis
Organism: an organism or community that the file does not name
7 reactions.
The model file names no subsystems; reactions are grouped by the subsystem or pathway that their identifiers have in BiGG, VMH, KEGG or MetaCyc, so a group may be only a fragment of its pathway.

1. ATP synthase, EC 3.6.3.14
   ADP C10H12N5O10P2 [chloroplast] + 4 H+ [thylakoid lumen] + Phosphate [chloroplast] -> ATP C10H12N5O13P3 [chloroplast] + 3 H+ [chloroplast] + H2O [chloroplast]

2. Succinate dehydrogenase (chloroplast), EC 1.3.5.1
   FAD + Succinate -> FADH2 + Fumarate  (chloroplast)

3. Cytochrome b6/f complex
   2 H+ [chloroplast] + 2 pccu2p [thylakoid lumen] + Plastoquinol [thylakoid lumen] -> 4 H+ [thylakoid lumen] + 2 pccu1p [thylakoid lumen] + Plastoquinone [thylakoid lumen]

4. Photosystem I (red light-activated)
   Oxidized ferredoxin + 2 H+ + 2 pccu1p + 2 Photon (662 to 691 nm, red) -> Reduced ferredoxin + 2 pccu2p  (thylakoid lumen)

5. Cyclic Electron Flow
   Reduced ferredoxin [thylakoid lumen] + 2 H+ [chloroplast] + 2 pccu2p [thylakoid lumen] -> Oxidized ferredoxin [thylakoid lumen] + 4 H+ [thylakoid lumen] + 2 pccu1p [thylakoid lumen]

6. Ferredoxin---NADP+ reductase
   Reduced ferredoxin [thylakoid lumen] + NADP+ [chloroplast] -> Oxidized ferredoxin [thylakoid lumen] + H+ [chloroplast] + NADPH [chloroplast]

7. Photosystem II (red light-activated)
   2 H2O + 4 Photon (659 to 684 nm, red) + 2 Plastoquinone -> O2 (Dummy metabolite to resolve Type IV path) + 2 Plastoquinol  (thylakoid lumen)